Exchange and demand reactions in Limosilactobacillus reuteri
Subsystem of Lreu_LR12 (Lactobacillus_reuteri_MM41A_GEM), a genome-scale metabolic model of Limosilactobacillus reuteri. It holds 105 reactions.

Boundary reactions, extracellular space, leaves the system: 2 Aminoethyl phosphonate; 2 hydroxy 3 methyl butanoate; 2 hydroxy 3 methyl pentanoate; L 2 hydroxyisocaproate; 2 methyl butanoic acid; 2 methylbutyraldehyde; 2 methylpropanoic acid; 3 methylbutanoic acid; 3 methylbutanal; 4-Aminobutanoate; Acetate; Acetaldehyde; N Acetyl D galactosamine; N-Acetyl-D-glucosamine; N-Acetyl-D-mannosamine; R Acetoin; 2-Oxoglutarate; D-Alanine; L-Asparagine; R R 2 3 Butanediol; Benzaldehyde; Cellobiose; Methanethiol; Choline; Citrate; Diacetyl; Ethanol; Folate; Formate; D-Fructose; D-Galactose; Galactitol; Glycolaldehyde; D Gluconate; L-Glutamine; Glycine betaine; Glycerol 3-phosphate; Glycerol; Hydrogen sulfide; Hypoxanthine; L-Lactate; Lactose; L-Malate; D-Mannose; D-Methionine; D-Mannitol; NMN; O2; L Ornithine; Phenylacetaldehyde; Phenylethyl alcohol; Diphosphate; L-Proline; Putrescine; Pyruvate; D-Ribose; D-Sorbitol; D-Serine; Sulfate; Spermidine; Succinate; Sucrose; Trehalose; L-Tyrosine.

Boundary reactions, extracellular space, both ways: 4-Aminobenzoate; L-Aspartate; CO2; Fe2+; Iron (Fe3+); Guanine; H2O; H+; Inosine; Mn2+; Nicotinate; Ammonium; Orotate; L-Phenylalanine; Phosphate; (R)-Pantothenate; Riboflavin; Thiamin; Uracil; Xanthine; Zinc.

Boundary reactions, default, both ways: Adenine; Thymidine.

Boundary reactions, extracellular space, enters the system: L-Alanine; L-Arginine; L-Cysteine; D-Glucose; L-Glutamate; Glycine; L-Histidine; L-Isoleucine; L-Leucine; L-Lysine; L-Methionine; L-Serine; L-Threonine; L-Valine.

Boundary reactions, default, leaves the system: Dihydroxyacetone; Deoxyribose; Maltose.

Boundary reactions, extracellular space, closed by default: L-Tryptophan.